ecModel_batch (SysBioChalmers/EnzymeConstrained_humanModels): Estrogen metabolism (part 1 of 4)
Organism: Homo sapiens
782 reactions and 28 genes.

reaction | equation | compartment | EC | gene rule | PMID
arm_HMR_2029: (arm) | 2 H+ + O2 + testosterone → pmet_HMR_2029 | cytosol | - | CYP2D6 or CYP3A5 or CYP2E1 or CYP2J2 or CYP1B1 | -
HMR_2029No1: (No1) | 2.2694e-06 prot_P10635 [extracellular] + pmet_HMR_2029 [cytosol] → 19-hydroxytestosterone [cytosol] + H2O [cytosol] | several | - | CYP2D6 | -
arm_HMR_2030: (arm) | 19-hydroxytestosterone + 2 H+ + O2 → pmet_HMR_2030 | cytosol | - | CYP2D6 or CYP3A5 or CYP2E1 or CYP2J2 or CYP1B1 | -
HMR_2030No1: (No1) | 2.2694e-06 prot_P10635 [extracellular] + pmet_HMR_2030 [cytosol] → 19-oxo-testosterone [cytosol] + 2 H2O [cytosol] | several | - | CYP2D6 | -
arm_HMR_2031: (arm) | 19-oxo-testosterone + NADPH + O2 → pmet_HMR_2031 | cytosol | - | CYP2D6 or CYP3A5 or CYP2E1 or CYP2J2 or CYP1B1 | -
HMR_2031No1: (No1) | 2.1786e-05 prot_P10635 [extracellular] + pmet_HMR_2031 [cytosol] → estradiol-17beta [cytosol] + formate [cytosol] + H2O [cytosol] + NADP+ [cytosol] | several | - | CYP2D6 | -
arm_HMR_2042: (arm) | estradiol-17beta + H+ + NADPH + O2 → pmet_HMR_2042 | cytosol | - | CYP2D6 or CYP3A5 or CYP2E1 or CYP2J2 or CYP1B1 | -
HMR_2042No1: (No1) | 2.1786e-05 prot_P10635 [extracellular] + pmet_HMR_2042 [cytosol] → 2-hydroxyestradiol-17beta [cytosol] + H2O [cytosol] + NADP+ [cytosol] | several | - | CYP2D6 | -
arm_HMR_2045: (arm) | 2-hydroxyestradiol-17beta + SAM → pmet_HMR_2045 | cytosol | - | COMT or LRRC51 | -
HMR_2045No1: (No1) | 0.00028058 prot_P21964 [extracellular] + pmet_HMR_2045 [cytosol] → 2-methoxyestradiol-17beta [cytosol] + H+ [cytosol] + SAH [cytosol] | several | - | COMT | -
arm_HMR_2045_REV: (reversible) (arm) | 2-methoxyestradiol-17beta + H+ + SAH → pmet_HMR_2045_REV | cytosol | - | COMT or LRRC51 | -
HMR_2045_REVNo1: (reversible) (No1) | 0.00028058 prot_P21964 [extracellular] + pmet_HMR_2045_REV [cytosol] → 2-hydroxyestradiol-17beta [cytosol] + SAM [cytosol] | several | - | COMT | -
arm_HMR_2044_REV: (reversible) (arm) | 2-hydroxyestradiol-17beta + SAM → pmet_HMR_2044_REV | cytosol | - | COMT or LRRC51 | -
HMR_2044_REVNo1: (reversible) (No1) | 0.00028058 prot_P21964 [extracellular] + pmet_HMR_2044_REV [cytosol] → 2-hydroxy-3-methoxy-17beta-estradiol [cytosol] + H+ [cytosol] + SAH [cytosol] | several | - | COMT | -
arm_HMR_2044: (arm) | 2-hydroxy-3-methoxy-17beta-estradiol + H+ + SAH → pmet_HMR_2044 | cytosol | - | COMT or LRRC51 | -
HMR_2044No1: (No1) | 0.00028058 prot_P21964 [extracellular] + pmet_HMR_2044 [cytosol] → 2-hydroxyestradiol-17beta [cytosol] + SAM [cytosol] | several | - | COMT | -
arm_HMR_2099_REV: (reversible) (arm) | 2-hydroxyestradiol-17beta + H+ + H2O2 → pmet_HMR_2099_REV | cytosol | - | TPO or PRDX6 | -
HMR_2099_REVNo1: (reversible) (No1) | 8.0283e-06 prot_P07202 [extracellular] + pmet_HMR_2099_REV [cytosol] → 17beta-estradiol-2,3-semiquinone [cytosol] + 2 H2O [cytosol] | several | - | TPO | -
arm_HMR_2099: (arm) | 17beta-estradiol-2,3-semiquinone + 2 H2O → pmet_HMR_2099 | cytosol | - | TPO or PRDX6 | -
HMR_2099No1: (No1) | 8.0283e-06 prot_P07202 [extracellular] + pmet_HMR_2099 [cytosol] → 2-hydroxyestradiol-17beta [cytosol] + H+ [cytosol] + H2O2 [cytosol] | several | - | TPO | -
HMR_2099No2: (No2) | 1.3275e-08 prot_P30041 [extracellular] + pmet_HMR_2099 [cytosol] → 2-hydroxyestradiol-17beta [cytosol] + H+ [cytosol] + H2O2 [cytosol] | several | - | PRDX6 | -
HMR_2099_REVNo2: (reversible) (No2) | 2.9026e-07 prot_P30041 [extracellular] + pmet_HMR_2099_REV [cytosol] → 17beta-estradiol-2,3-semiquinone [cytosol] + 2 H2O [cytosol] | several | - | PRDX6 | -
HMR_2044No2: (No2) | 0.00028058 prot_Q8WZ04 [extracellular] + pmet_HMR_2044 [cytosol] → 2-hydroxyestradiol-17beta [cytosol] + SAM [cytosol] | several | - | LRRC51 | -
HMR_2044_REVNo2: (reversible) (No2) | 0.00028058 prot_Q8WZ04 [extracellular] + pmet_HMR_2044_REV [cytosol] → 2-hydroxy-3-methoxy-17beta-estradiol [cytosol] + H+ [cytosol] + SAH [cytosol] | several | - | LRRC51 | -
HMR_2045_REVNo2: (reversible) (No2) | 0.00028058 prot_Q8WZ04 [extracellular] + pmet_HMR_2045_REV [cytosol] → 2-hydroxyestradiol-17beta [cytosol] + SAM [cytosol] | several | - | LRRC51 | -
HMR_2045No2: (No2) | 0.00028058 prot_Q8WZ04 [extracellular] + pmet_HMR_2045 [cytosol] → 2-methoxyestradiol-17beta [cytosol] + H+ [cytosol] + SAH [cytosol] | several | - | LRRC51 | -
HMR_2042No2: (No2) | 2.1786e-05 prot_P20815 [extracellular] + pmet_HMR_2042 [cytosol] → 2-hydroxyestradiol-17beta [cytosol] + H2O [cytosol] + NADP+ [cytosol] | several | - | CYP3A5 | -
HMR_2042No3: (No3) | 1.177e-05 prot_P05181 [extracellular] + pmet_HMR_2042 [cytosol] → 2-hydroxyestradiol-17beta [cytosol] + H2O [cytosol] + NADP+ [cytosol] | several | - | CYP2E1 | -
HMR_2042No4: (No4) | 2.1786e-05 prot_P51589 [extracellular] + pmet_HMR_2042 [cytosol] → 2-hydroxyestradiol-17beta [cytosol] + H2O [cytosol] + NADP+ [cytosol] | several | - | CYP2J2 | -
HMR_2042No5: (No5) | 2.1786e-05 prot_Q16678 [extracellular] + pmet_HMR_2042 [cytosol] → 2-hydroxyestradiol-17beta [cytosol] + H2O [cytosol] + NADP+ [cytosol] | several | - | CYP1B1 | -
HMR_2031No2: (No2) | 2.1786e-05 prot_P20815 [extracellular] + pmet_HMR_2031 [cytosol] → estradiol-17beta [cytosol] + formate [cytosol] + H2O [cytosol] + NADP+ [cytosol] | several | - | CYP3A5 | -
HMR_2031No3: (No3) | 1.177e-05 prot_P05181 [extracellular] + pmet_HMR_2031 [cytosol] → estradiol-17beta [cytosol] + formate [cytosol] + H2O [cytosol] + NADP+ [cytosol] | several | - | CYP2E1 | -
HMR_2031No4: (No4) | 2.1786e-05 prot_P51589 [extracellular] + pmet_HMR_2031 [cytosol] → estradiol-17beta [cytosol] + formate [cytosol] + H2O [cytosol] + NADP+ [cytosol] | several | - | CYP2J2 | -
HMR_2031No5: (No5) | 2.1786e-05 prot_Q16678 [extracellular] + pmet_HMR_2031 [cytosol] → estradiol-17beta [cytosol] + formate [cytosol] + H2O [cytosol] + NADP+ [cytosol] | several | - | CYP1B1 | -
HMR_2030No2: (No2) | 2.2694e-06 prot_P20815 [extracellular] + pmet_HMR_2030 [cytosol] → 19-oxo-testosterone [cytosol] + 2 H2O [cytosol] | several | - | CYP3A5 | -
HMR_2030No3: (No3) | 1.7147e-05 prot_P05181 [extracellular] + pmet_HMR_2030 [cytosol] → 19-oxo-testosterone [cytosol] + 2 H2O [cytosol] | several | - | CYP2E1 | -
HMR_2030No4: (No4) | 2.2694e-06 prot_P51589 [extracellular] + pmet_HMR_2030 [cytosol] → 19-oxo-testosterone [cytosol] + 2 H2O [cytosol] | several | - | CYP2J2 | -
HMR_2030No5: (No5) | 2.2694e-06 prot_Q16678 [extracellular] + pmet_HMR_2030 [cytosol] → 19-oxo-testosterone [cytosol] + 2 H2O [cytosol] | several | - | CYP1B1 | -
HMR_2029No2: (No2) | 2.2694e-06 prot_P20815 [extracellular] + pmet_HMR_2029 [cytosol] → 19-hydroxytestosterone [cytosol] + H2O [cytosol] | several | - | CYP3A5 | -
HMR_2029No3: (No3) | 1.7147e-05 prot_P05181 [extracellular] + pmet_HMR_2029 [cytosol] → 19-hydroxytestosterone [cytosol] + H2O [cytosol] | several | - | CYP2E1 | -
HMR_2029No4: (No4) | 2.2694e-06 prot_P51589 [extracellular] + pmet_HMR_2029 [cytosol] → 19-hydroxytestosterone [cytosol] + H2O [cytosol] | several | - | CYP2J2 | -
HMR_2029No5: (No5) | 2.2694e-06 prot_Q16678 [extracellular] + pmet_HMR_2029 [cytosol] → 19-hydroxytestosterone [cytosol] + H2O [cytosol] | several | - | CYP1B1 | -
arm_HMR_2032: (arm) | 4-androstene-3,17-dione + 2 H+ + O2 → pmet_HMR_2032 | cytosol | - | CYP2D6 or CYP3A5 or CYP2E1 or CYP2J2 or CYP1B1 | -
HMR_2032No1: (No1) | 2.2694e-06 prot_P10635 [extracellular] + pmet_HMR_2032 [cytosol] → 19-hydroxyandrostenedione [cytosol] + H2O [cytosol] | several | - | CYP2D6 | -
arm_HMR_2033: (arm) | 19-hydroxyandrostenedione + 2 H+ + O2 → pmet_HMR_2033 | cytosol | - | CYP2D6 or CYP3A5 or CYP2E1 or CYP2J2 or CYP1B1 | -
HMR_2033No1: (No1) | 2.2694e-06 prot_P10635 [extracellular] + pmet_HMR_2033 [cytosol] → 19-oxoandrostenedione [cytosol] + 2 H2O [cytosol] | several | - | CYP2D6 | -
arm_HMR_2034: (arm) | 19-oxoandrostenedione + NADPH + O2 → pmet_HMR_2034 | cytosol | - | CYP2D6 or CYP3A5 or CYP2E1 or CYP2J2 or CYP1B1 | -
HMR_2034No1: (No1) | 2.1786e-05 prot_P10635 [extracellular] + pmet_HMR_2034 [cytosol] → estrone [cytosol] + formate [cytosol] + H2O [cytosol] + NADP+ [cytosol] | several | - | CYP2D6 | -
arm_HMR_2036: (arm) | estrone + H+ + NADPH → pmet_HMR_2036 | cytosol | - | HSD17B6 or HSD17B1 or HSD17B7 or HSD17B11 or HSD17B8 | -
HMR_2036No1: (No1) | 4.7893e-05 prot_O14756 [extracellular] + pmet_HMR_2036 [cytosol] → estradiol-17beta [cytosol] + NADP+ [cytosol] | several | - | HSD17B6 | -
HMR_2036No2: (No2) | 4.7893e-05 prot_P14061 [extracellular] + pmet_HMR_2036 [cytosol] → estradiol-17beta [cytosol] + NADP+ [cytosol] | several | - | HSD17B1 | -
HMR_2036No3: (No3) | 4.7893e-05 prot_P56937 [extracellular] + pmet_HMR_2036 [cytosol] → estradiol-17beta [cytosol] + NADP+ [cytosol] | several | - | HSD17B7 | -
HMR_2036No4: (No4) | 4.7893e-05 prot_Q8NBQ5 [extracellular] + pmet_HMR_2036 [cytosol] → estradiol-17beta [cytosol] + NADP+ [cytosol] | several | - | HSD17B11 | -
HMR_2036No5: (No5) | 1.5518e-06 prot_Q92506 [extracellular] + pmet_HMR_2036 [cytosol] → estradiol-17beta [cytosol] + NADP+ [cytosol] | several | - | HSD17B8 | -
HMR_2037No1: (No1) | estrone [cytosol] + PAPS [cytosol] + 0.0022401 prot_P0DMM9 [extracellular] → estrone 3-sulfate [cytosol] + H+ [cytosol] + PAP [cytosol] | several | - | SULT1A3 | -
HMR_2038No1: (No1) | estrone 3-sulfate [cytosol] + H2O [cytosol] + 4.2867e-05 prot_P08842 [extracellular] → estrone [cytosol] + H+ [cytosol] + sulfate [cytosol] | several | - | STS | -
arm_HMR_2053: (arm) | estrone + H+ + NADPH + O2 → pmet_HMR_2053 | cytosol | - | CYP2D6 or CYP3A5 or CYP2E1 or CYP2J2 or CYP1B1 | -
HMR_2053No1: (No1) | 2.1786e-05 prot_P10635 [extracellular] + pmet_HMR_2053 [cytosol] → 16alpha-hydroxyestrone [cytosol] + H2O [cytosol] + NADP+ [cytosol] | several | - | CYP2D6 | -
HMR_2053No2: (No2) | 2.1786e-05 prot_P20815 [extracellular] + pmet_HMR_2053 [cytosol] → 16alpha-hydroxyestrone [cytosol] + H2O [cytosol] + NADP+ [cytosol] | several | - | CYP3A5 | -
HMR_2053No3: (No3) | 1.177e-05 prot_P05181 [extracellular] + pmet_HMR_2053 [cytosol] → 16alpha-hydroxyestrone [cytosol] + H2O [cytosol] + NADP+ [cytosol] | several | - | CYP2E1 | -
HMR_2053No4: (No4) | 2.1786e-05 prot_P51589 [extracellular] + pmet_HMR_2053 [cytosol] → 16alpha-hydroxyestrone [cytosol] + H2O [cytosol] + NADP+ [cytosol] | several | - | CYP2J2 | -
HMR_2053No5: (No5) | 2.1786e-05 prot_Q16678 [extracellular] + pmet_HMR_2053 [cytosol] → 16alpha-hydroxyestrone [cytosol] + H2O [cytosol] + NADP+ [cytosol] | several | - | CYP1B1 | -
HMR_2034No2: (No2) | 2.1786e-05 prot_P20815 [extracellular] + pmet_HMR_2034 [cytosol] → estrone [cytosol] + formate [cytosol] + H2O [cytosol] + NADP+ [cytosol] | several | - | CYP3A5 | -
HMR_2034No3: (No3) | 1.177e-05 prot_P05181 [extracellular] + pmet_HMR_2034 [cytosol] → estrone [cytosol] + formate [cytosol] + H2O [cytosol] + NADP+ [cytosol] | several | - | CYP2E1 | -
HMR_2034No4: (No4) | 2.1786e-05 prot_P51589 [extracellular] + pmet_HMR_2034 [cytosol] → estrone [cytosol] + formate [cytosol] + H2O [cytosol] + NADP+ [cytosol] | several | - | CYP2J2 | -
HMR_2034No5: (No5) | 2.1786e-05 prot_Q16678 [extracellular] + pmet_HMR_2034 [cytosol] → estrone [cytosol] + formate [cytosol] + H2O [cytosol] + NADP+ [cytosol] | several | - | CYP1B1 | -
HMR_2033No2: (No2) | 2.2694e-06 prot_P20815 [extracellular] + pmet_HMR_2033 [cytosol] → 19-oxoandrostenedione [cytosol] + 2 H2O [cytosol] | several | - | CYP3A5 | -
HMR_2033No3: (No3) | 1.7147e-05 prot_P05181 [extracellular] + pmet_HMR_2033 [cytosol] → 19-oxoandrostenedione [cytosol] + 2 H2O [cytosol] | several | - | CYP2E1 | -
HMR_2033No4: (No4) | 2.2694e-06 prot_P51589 [extracellular] + pmet_HMR_2033 [cytosol] → 19-oxoandrostenedione [cytosol] + 2 H2O [cytosol] | several | - | CYP2J2 | -
HMR_2033No5: (No5) | 2.2694e-06 prot_Q16678 [extracellular] + pmet_HMR_2033 [cytosol] → 19-oxoandrostenedione [cytosol] + 2 H2O [cytosol] | several | - | CYP1B1 | -
HMR_2032No2: (No2) | 2.2694e-06 prot_P20815 [extracellular] + pmet_HMR_2032 [cytosol] → 19-hydroxyandrostenedione [cytosol] + H2O [cytosol] | several | - | CYP3A5 | -
HMR_2032No3: (No3) | 1.7147e-05 prot_P05181 [extracellular] + pmet_HMR_2032 [cytosol] → 19-hydroxyandrostenedione [cytosol] + H2O [cytosol] | several | - | CYP2E1 | -
HMR_2032No4: (No4) | 2.2694e-06 prot_P51589 [extracellular] + pmet_HMR_2032 [cytosol] → 19-hydroxyandrostenedione [cytosol] + H2O [cytosol] | several | - | CYP2J2 | -
HMR_2032No5: (No5) | 2.2694e-06 prot_Q16678 [extracellular] + pmet_HMR_2032 [cytosol] → 19-hydroxyandrostenedione [cytosol] + H2O [cytosol] | several | - | CYP1B1 | -
arm_HMR_2043: (arm) | estradiol-17beta + H+ + NADPH + O2 → pmet_HMR_2043 | endoplasmic reticulum | - | CYP2D6 or CYP3A5 or CYP2E1 or CYP2J2 or CYP1B1 | -
HMR_2043No1: (No1) | 2.1786e-05 prot_P10635 [extracellular] + pmet_HMR_2043 [endoplasmic reticulum] → 2-hydroxyestradiol-17beta [endoplasmic reticulum] + H2O [endoplasmic reticulum] + NADP+ [endoplasmic reticulum] | several | - | CYP2D6 | -
HMR_2043No2: (No2) | 2.1786e-05 prot_P20815 [extracellular] + pmet_HMR_2043 [endoplasmic reticulum] → 2-hydroxyestradiol-17beta [endoplasmic reticulum] + H2O [endoplasmic reticulum] + NADP+ [endoplasmic reticulum] | several | - | CYP3A5 | -
HMR_2043No3: (No3) | 1.177e-05 prot_P05181 [extracellular] + pmet_HMR_2043 [endoplasmic reticulum] → 2-hydroxyestradiol-17beta [endoplasmic reticulum] + H2O [endoplasmic reticulum] + NADP+ [endoplasmic reticulum] | several | - | CYP2E1 | -
HMR_2043No4: (No4) | 2.1786e-05 prot_P51589 [extracellular] + pmet_HMR_2043 [endoplasmic reticulum] → 2-hydroxyestradiol-17beta [endoplasmic reticulum] + H2O [endoplasmic reticulum] + NADP+ [endoplasmic reticulum] | several | - | CYP2J2 | -
HMR_2043No5: (No5) | 2.1786e-05 prot_Q16678 [extracellular] + pmet_HMR_2043 [endoplasmic reticulum] → 2-hydroxyestradiol-17beta [endoplasmic reticulum] + H2O [endoplasmic reticulum] + NADP+ [endoplasmic reticulum] | several | - | CYP1B1 | -
arm_HMR_2054: (arm) | estrone + H+ + NADPH + O2 → pmet_HMR_2054 | endoplasmic reticulum | - | CYP2D6 or CYP3A5 or CYP2E1 or CYP2J2 or CYP1B1 | -
HMR_2054No1: (No1) | 2.1786e-05 prot_P10635 [extracellular] + pmet_HMR_2054 [endoplasmic reticulum] → 16alpha-hydroxyestrone [endoplasmic reticulum] + H2O [endoplasmic reticulum] + NADP+ [endoplasmic reticulum] | several | - | CYP2D6 | -
HMR_2054No2: (No2) | 2.1786e-05 prot_P20815 [extracellular] + pmet_HMR_2054 [endoplasmic reticulum] → 16alpha-hydroxyestrone [endoplasmic reticulum] + H2O [endoplasmic reticulum] + NADP+ [endoplasmic reticulum] | several | - | CYP3A5 | -
HMR_2054No3: (No3) | 1.177e-05 prot_P05181 [extracellular] + pmet_HMR_2054 [endoplasmic reticulum] → 16alpha-hydroxyestrone [endoplasmic reticulum] + H2O [endoplasmic reticulum] + NADP+ [endoplasmic reticulum] | several | - | CYP2E1 | -
HMR_2054No4: (No4) | 2.1786e-05 prot_P51589 [extracellular] + pmet_HMR_2054 [endoplasmic reticulum] → 16alpha-hydroxyestrone [endoplasmic reticulum] + H2O [endoplasmic reticulum] + NADP+ [endoplasmic reticulum] | several | - | CYP2J2 | -
HMR_2054No5: (No5) | 2.1786e-05 prot_Q16678 [extracellular] + pmet_HMR_2054 [endoplasmic reticulum] → 16alpha-hydroxyestrone [endoplasmic reticulum] + H2O [endoplasmic reticulum] + NADP+ [endoplasmic reticulum] | several | - | CYP1B1 | -
arm_HMR_2048: (arm) | 4-hydroxy-17beta-estradiol + SAM → pmet_HMR_2048 | cytosol | - | COMT or LRRC51 | -
HMR_2048No1: (No1) | 0.00028058 prot_P21964 [extracellular] + pmet_HMR_2048 [cytosol] → 4-methoxy-17beta-estradiol [cytosol] + H+ [cytosol] + SAH [cytosol] | several | - | COMT | -
arm_HMR_2048_REV: (reversible) (arm) | 4-methoxy-17beta-estradiol + H+ + SAH → pmet_HMR_2048_REV | cytosol | - | COMT or LRRC51 | -
HMR_2048_REVNo1: (reversible) (No1) | 0.00028058 prot_P21964 [extracellular] + pmet_HMR_2048_REV [cytosol] → 4-hydroxy-17beta-estradiol [cytosol] + SAM [cytosol] | several | - | COMT | -
arm_HMR_2088_REV: (reversible) (arm) | 4-hydroxy-17beta-estradiol + H2O2 → pmet_HMR_2088_REV | cytosol | - | TPO or PRDX6 | -
HMR_2088_REVNo1: (reversible) (No1) | 8.0283e-06 prot_P07202 [extracellular] + pmet_HMR_2088_REV [cytosol] → 17beta-estradiol-3,4-semiquinone [cytosol] + 2 H2O [cytosol] | several | - | TPO | -
arm_HMR_2088: (arm) | 17beta-estradiol-3,4-semiquinone + 2 H2O → pmet_HMR_2088 | cytosol | - | TPO or PRDX6 | -
HMR_2088No1: (No1) | 8.0283e-06 prot_P07202 [extracellular] + pmet_HMR_2088 [cytosol] → 4-hydroxy-17beta-estradiol [cytosol] + H2O2 [cytosol] | several | - | TPO | -
HMR_2088No2: (No2) | 1.3275e-08 prot_P30041 [extracellular] + pmet_HMR_2088 [cytosol] → 4-hydroxy-17beta-estradiol [cytosol] + H2O2 [cytosol] | several | - | PRDX6 | -
HMR_2088_REVNo2: (reversible) (No2) | 2.9026e-07 prot_P30041 [extracellular] + pmet_HMR_2088_REV [cytosol] → 17beta-estradiol-3,4-semiquinone [cytosol] + 2 H2O [cytosol] | several | - | PRDX6 | -
HMR_2048_REVNo2: (reversible) (No2) | 0.00028058 prot_Q8WZ04 [extracellular] + pmet_HMR_2048_REV [cytosol] → 4-hydroxy-17beta-estradiol [cytosol] + SAM [cytosol] | several | - | LRRC51 | -
HMR_2048No2: (No2) | 0.00028058 prot_Q8WZ04 [extracellular] + pmet_HMR_2048 [cytosol] → 4-methoxy-17beta-estradiol [cytosol] + H+ [cytosol] + SAH [cytosol] | several | - | LRRC51 | -
arm_HMR_2052: (arm) | 4-hydroxyestrone + SAM → pmet_HMR_2052 | cytosol | - | COMT or LRRC51 | -
HMR_2052No1: (No1) | 0.00028058 prot_P21964 [extracellular] + pmet_HMR_2052 [cytosol] → 4-methoxyestrone [cytosol] + H+ [cytosol] + SAH [cytosol] | several | - | COMT | -
arm_HMR_2052_REV: (reversible) (arm) | 4-methoxyestrone + H+ + SAH → pmet_HMR_2052_REV | cytosol | - | COMT or LRRC51 | -
HMR_2052_REVNo1: (reversible) (No1) | 0.00028058 prot_P21964 [extracellular] + pmet_HMR_2052_REV [cytosol] → 4-hydroxyestrone [cytosol] + SAM [cytosol] | several | - | COMT | -
arm_HMR_2076: (arm) | 4-hydroxyestrone + H+ + H2O2 → pmet_HMR_2076 | cytosol | - | TPO or PRDX6 | -
HMR_2076No1: (No1) | 8.0283e-06 prot_P07202 [extracellular] + pmet_HMR_2076 [cytosol] → estrone-3,4-semiquinone [cytosol] + 2 H2O [cytosol] | several | - | TPO | -
arm_HMR_2076_REV: (reversible) (arm) | estrone-3,4-semiquinone + 2 H2O → pmet_HMR_2076_REV | cytosol | - | TPO or PRDX6 | -
HMR_2076_REVNo1: (reversible) (No1) | 8.0283e-06 prot_P07202 [extracellular] + pmet_HMR_2076_REV [cytosol] → 4-hydroxyestrone [cytosol] + H+ [cytosol] + H2O2 [cytosol] | several | - | TPO | -
HMR_2076_REVNo2: (reversible) (No2) | 1.3275e-08 prot_P30041 [extracellular] + pmet_HMR_2076_REV [cytosol] → 4-hydroxyestrone [cytosol] + H+ [cytosol] + H2O2 [cytosol] | several | - | PRDX6 | -
HMR_2076No2: (No2) | 2.9026e-07 prot_P30041 [extracellular] + pmet_HMR_2076 [cytosol] → estrone-3,4-semiquinone [cytosol] + 2 H2O [cytosol] | several | - | PRDX6 | -
HMR_2052_REVNo2: (reversible) (No2) | 0.00028058 prot_Q8WZ04 [extracellular] + pmet_HMR_2052_REV [cytosol] → 4-hydroxyestrone [cytosol] + SAM [cytosol] | several | - | LRRC51 | -
HMR_2052No2: (No2) | 0.00028058 prot_Q8WZ04 [extracellular] + pmet_HMR_2052 [cytosol] → 4-methoxyestrone [cytosol] + H+ [cytosol] + SAH [cytosol] | several | - | LRRC51 | -
arm_HMR_2058: (arm) | 2-hydroxyestrone + SAM → pmet_HMR_2058 | cytosol | - | COMT or LRRC51 | -
HMR_2058No1: (No1) | 0.00028058 prot_P21964 [extracellular] + pmet_HMR_2058 [cytosol] → 2-methoxyestrone [cytosol] + H+ [cytosol] + SAH [cytosol] | several | - | COMT | -
arm_HMR_2058_REV: (reversible) (arm) | 2-methoxyestrone + H+ + SAH → pmet_HMR_2058_REV | cytosol | - | COMT or LRRC51 | -
HMR_2058_REVNo1: (reversible) (No1) | 0.00028058 prot_P21964 [extracellular] + pmet_HMR_2058_REV [cytosol] → 2-hydroxyestrone [cytosol] + SAM [cytosol] | several | - | COMT | -
arm_HMR_2061: (arm) | 2-hydroxyestrone + H+ + H2O2 → pmet_HMR_2061 | cytosol | - | TPO or PRDX6 | -
HMR_2061No1: (No1) | 8.0283e-06 prot_P07202 [extracellular] + pmet_HMR_2061 [cytosol] → estrone-2,3-semiquinone [cytosol] + 2 H2O [cytosol] | several | - | TPO | -
arm_HMR_2061_REV: (reversible) (arm) | estrone-2,3-semiquinone + 2 H2O → pmet_HMR_2061_REV | cytosol | - | TPO or PRDX6 | -
HMR_2061_REVNo1: (reversible) (No1) | 8.0283e-06 prot_P07202 [extracellular] + pmet_HMR_2061_REV [cytosol] → 2-hydroxyestrone [cytosol] + H+ [cytosol] + H2O2 [cytosol] | several | - | TPO | -
arm_HMR_2060_REV: (reversible) (arm) | 2-hydroxyestrone + SAM → pmet_HMR_2060_REV | cytosol | - | COMT or LRRC51 | -
HMR_2060_REVNo1: (reversible) (No1) | 0.00028058 prot_P21964 [extracellular] + pmet_HMR_2060_REV [cytosol] → 2-hydroxy-3-methoxyestrone [cytosol] + H+ [cytosol] + SAH [cytosol] | several | - | COMT | -
arm_HMR_2060: (arm) | 2-hydroxy-3-methoxyestrone + H+ + SAH → pmet_HMR_2060 | cytosol | - | COMT or LRRC51 | -
HMR_2060No1: (No1) | 0.00028058 prot_P21964 [extracellular] + pmet_HMR_2060 [cytosol] → 2-hydroxyestrone [cytosol] + SAM [cytosol] | several | - | COMT | -
HMR_2060No2: (No2) | 0.00028058 prot_Q8WZ04 [extracellular] + pmet_HMR_2060 [cytosol] → 2-hydroxyestrone [cytosol] + SAM [cytosol] | several | - | LRRC51 | -
HMR_2060_REVNo2: (reversible) (No2) | 0.00028058 prot_Q8WZ04 [extracellular] + pmet_HMR_2060_REV [cytosol] → 2-hydroxy-3-methoxyestrone [cytosol] + H+ [cytosol] + SAH [cytosol] | several | - | LRRC51 | -
HMR_2061_REVNo2: (reversible) (No2) | 1.3275e-08 prot_P30041 [extracellular] + pmet_HMR_2061_REV [cytosol] → 2-hydroxyestrone [cytosol] + H+ [cytosol] + H2O2 [cytosol] | several | - | PRDX6 | -
HMR_2061No2: (No2) | 2.9026e-07 prot_P30041 [extracellular] + pmet_HMR_2061 [cytosol] → estrone-2,3-semiquinone [cytosol] + 2 H2O [cytosol] | several | - | PRDX6 | -
HMR_2058_REVNo2: (reversible) (No2) | 0.00028058 prot_Q8WZ04 [extracellular] + pmet_HMR_2058_REV [cytosol] → 2-hydroxyestrone [cytosol] + SAM [cytosol] | several | - | LRRC51 | -
HMR_2058No2: (No2) | 0.00028058 prot_Q8WZ04 [extracellular] + pmet_HMR_2058 [cytosol] → 2-methoxyestrone [cytosol] + H+ [cytosol] + SAH [cytosol] | several | - | LRRC51 | -
arm_HMR_2059: (arm) | 2-hydroxyestrone + SAM → pmet_HMR_2059 | endoplasmic reticulum | - | COMT or LRRC51 | -
HMR_2059No1: (No1) | 0.00028058 prot_P21964 [extracellular] + pmet_HMR_2059 [endoplasmic reticulum] → 2-methoxyestrone [endoplasmic reticulum] + H+ [endoplasmic reticulum] + SAH [endoplasmic reticulum] | several | - | COMT | -
arm_HMR_2059_REV: (reversible) (arm) | 2-methoxyestrone + H+ + SAH → pmet_HMR_2059_REV | endoplasmic reticulum | - | COMT or LRRC51 | -
HMR_2059_REVNo1: (reversible) (No1) | 0.00028058 prot_P21964 [extracellular] + pmet_HMR_2059_REV [endoplasmic reticulum] → 2-hydroxyestrone [endoplasmic reticulum] + SAM [endoplasmic reticulum] | several | - | COMT | -
arm_HMR_2063: (arm) | 2-hydroxyestrone + H+ + H2O2 → pmet_HMR_2063 | endoplasmic reticulum | - | TPO or PRDX6 | -
HMR_2063No1: (No1) | 8.0283e-06 prot_P07202 [extracellular] + pmet_HMR_2063 [endoplasmic reticulum] → estrone-2,3-semiquinone [endoplasmic reticulum] + 2 H2O [endoplasmic reticulum] | several | - | TPO | -
arm_HMR_2063_REV: (reversible) (arm) | estrone-2,3-semiquinone + 2 H2O → pmet_HMR_2063_REV | endoplasmic reticulum | - | TPO or PRDX6 | -
HMR_2063_REVNo1: (reversible) (No1) | 8.0283e-06 prot_P07202 [extracellular] + pmet_HMR_2063_REV [endoplasmic reticulum] → 2-hydroxyestrone [endoplasmic reticulum] + H+ [endoplasmic reticulum] + H2O2 [endoplasmic reticulum] | several | - | TPO | -
HMR_2063_REVNo2: (reversible) (No2) | 1.3275e-08 prot_P30041 [extracellular] + pmet_HMR_2063_REV [endoplasmic reticulum] → 2-hydroxyestrone [endoplasmic reticulum] + H+ [endoplasmic reticulum] + H2O2 [endoplasmic reticulum] | several | - | PRDX6 | -
HMR_2063No2: (No2) | 2.9026e-07 prot_P30041 [extracellular] + pmet_HMR_2063 [endoplasmic reticulum] → estrone-2,3-semiquinone [endoplasmic reticulum] + 2 H2O [endoplasmic reticulum] | several | - | PRDX6 | -
HMR_2059_REVNo2: (reversible) (No2) | 0.00028058 prot_Q8WZ04 [extracellular] + pmet_HMR_2059_REV [endoplasmic reticulum] → 2-hydroxyestrone [endoplasmic reticulum] + SAM [endoplasmic reticulum] | several | - | LRRC51 | -
HMR_2059No2: (No2) | 0.00028058 prot_Q8WZ04 [extracellular] + pmet_HMR_2059 [endoplasmic reticulum] → 2-methoxyestrone [endoplasmic reticulum] + H+ [endoplasmic reticulum] + SAH [endoplasmic reticulum] | several | - | LRRC51 | -
arm_HMR_2068: (arm) | 2-hydroxyestrone-1-S-glutathione → pmet_HMR_2068 | cytosol | - | MGST1 or GSTO2 or GSTP1 or MGST2 or GSTZ1 or GSTM1 or MGST3 or GSTO1 or GSTM4 or GSTA4 or GSTK1 or GSTM2 | -
HMR_2068No1: (No1) | 2.8935e-08 prot_P10620 [extracellular] + pmet_HMR_2068 [cytosol] → estrone-2,3-quinone [cytosol] + GSH [cytosol] | several | - | MGST1 | -
arm_HMR_2068_REV: (reversible) (arm) | estrone-2,3-quinone + GSH → pmet_HMR_2068_REV | cytosol | - | MGST1 or GSTO2 or GSTP1 or MGST2 or GSTZ1 or GSTM1 or MGST3 or GSTO1 or GSTM4 or GSTA4 or GSTK1 or GSTM2 | -
HMR_2068_REVNo1: (reversible) (No1) | 2.0276e-07 prot_P10620 [extracellular] + pmet_HMR_2068_REV [cytosol] → 2-hydroxyestrone-1-S-glutathione [cytosol] | several | - | MGST1 | -
HMR_2068_REVNo2: (reversible) (No2) | 2.0276e-07 prot_Q9H4Y5 [extracellular] + pmet_HMR_2068_REV [cytosol] → 2-hydroxyestrone-1-S-glutathione [cytosol] | several | - | GSTO2 | -
HMR_2068_REVNo3: (reversible) (No3) | 2.0276e-07 prot_P09211 [extracellular] + pmet_HMR_2068_REV [cytosol] → 2-hydroxyestrone-1-S-glutathione [cytosol] | several | - | GSTP1 | -
HMR_2068_REVNo4: (reversible) (No4) | 2.0276e-07 prot_Q99735 [extracellular] + pmet_HMR_2068_REV [cytosol] → 2-hydroxyestrone-1-S-glutathione [cytosol] | several | - | MGST2 | -
HMR_2068_REVNo5: (reversible) (No5) | 2.0276e-07 prot_O43708 [extracellular] + pmet_HMR_2068_REV [cytosol] → 2-hydroxyestrone-1-S-glutathione [cytosol] | several | - | GSTZ1 | -
HMR_2068_REVNo6: (reversible) (No6) | 2.0276e-07 prot_P09488 [extracellular] + pmet_HMR_2068_REV [cytosol] → 2-hydroxyestrone-1-S-glutathione [cytosol] | several | - | GSTM1 | -
HMR_2068_REVNo7: (reversible) (No7) | 2.0276e-07 prot_O14880 [extracellular] + pmet_HMR_2068_REV [cytosol] → 2-hydroxyestrone-1-S-glutathione [cytosol] | several | - | MGST3 | -
HMR_2068_REVNo8: (reversible) (No8) | 2.0276e-07 prot_P78417 [extracellular] + pmet_HMR_2068_REV [cytosol] → 2-hydroxyestrone-1-S-glutathione [cytosol] | several | - | GSTO1 | -
HMR_2068_REVNo9: (reversible) (No9) | 2.0276e-07 prot_Q03013 [extracellular] + pmet_HMR_2068_REV [cytosol] → 2-hydroxyestrone-1-S-glutathione [cytosol] | several | - | GSTM4 | -
HMR_2068_REVNo10: (reversible) (No10) | 2.0276e-07 prot_O15217 [extracellular] + pmet_HMR_2068_REV [cytosol] → 2-hydroxyestrone-1-S-glutathione [cytosol] | several | - | GSTA4 | -
HMR_2068_REVNo11: (reversible) (No11) | 2.0276e-07 prot_Q9Y2Q3 [extracellular] + pmet_HMR_2068_REV [cytosol] → 2-hydroxyestrone-1-S-glutathione [cytosol] | several | - | GSTK1 | -
HMR_2068_REVNo12: (reversible) (No12) | 2.0276e-07 prot_P28161 [extracellular] + pmet_HMR_2068_REV [cytosol] → 2-hydroxyestrone-1-S-glutathione [cytosol] | several | - | GSTM2 | -
arm_HMR_2072_REV: (reversible) (arm) | estrone-2,3-quinone + GSH → pmet_HMR_2072_REV | cytosol | - | MGST1 or GSTO2 or GSTP1 or MGST2 or GSTZ1 or GSTM1 or MGST3 or GSTO1 or GSTM4 or GSTA4 or GSTK1 or GSTM2 | -
HMR_2072_REVNo1: (reversible) (No1) | 2.0276e-07 prot_P10620 [extracellular] + pmet_HMR_2072_REV [cytosol] → 2-hydroxyestrone-4-S-glutathione [cytosol] | several | - | MGST1 | -
arm_HMR_2072: (arm) | 2-hydroxyestrone-4-S-glutathione → pmet_HMR_2072 | cytosol | - | MGST1 or GSTO2 or GSTP1 or MGST2 or GSTZ1 or GSTM1 or MGST3 or GSTO1 or GSTM4 or GSTA4 or GSTK1 or GSTM2 | -
HMR_2072No1: (No1) | 2.8935e-08 prot_P10620 [extracellular] + pmet_HMR_2072 [cytosol] → estrone-2,3-quinone [cytosol] + GSH [cytosol] | several | - | MGST1 | -
arm_HMR_2095: (arm) | 17beta-estradiol-3,4-quinone + GSH → pmet_HMR_2095 | cytosol | - | MGST1 or GSTO2 or GSTP1 or MGST2 or GSTZ1 or GSTM1 or MGST3 or GSTO1 or GSTM4 or GSTA4 or GSTK1 or GSTM2 | -
HMR_2095No1: (No1) | 2.0276e-07 prot_P10620 [extracellular] + pmet_HMR_2095 [cytosol] → 4-hydroxy-17beta-estradiol-2-S-glutathione [cytosol] | several | - | MGST1 | -
arm_HMR_2095_REV: (reversible) (arm) | 4-hydroxy-17beta-estradiol-2-S-glutathione → pmet_HMR_2095_REV | cytosol | - | MGST1 or GSTO2 or GSTP1 or MGST2 or GSTZ1 or GSTM1 or MGST3 or GSTO1 or GSTM4 or GSTA4 or GSTK1 or GSTM2 | -
HMR_2095_REVNo1: (reversible) (No1) | 2.8935e-08 prot_P10620 [extracellular] + pmet_HMR_2095_REV [cytosol] → 17beta-estradiol-3,4-quinone [cytosol] + GSH [cytosol] | several | - | MGST1 | -
arm_HMR_2106: (arm) | 17beta-estradiol-2,3-quinone + GSH → pmet_HMR_2106 | cytosol | - | MGST1 or GSTO2 or GSTP1 or MGST2 or GSTZ1 or GSTM1 or MGST3 or GSTO1 or GSTM4 or GSTA4 or GSTK1 or GSTM2 | -
HMR_2106No1: (No1) | 2.0276e-07 prot_P10620 [extracellular] + pmet_HMR_2106 [cytosol] → 2-hydroxy-17beta-estradiol-4-S-glutathione [cytosol] | several | - | MGST1 | -
arm_HMR_2106_REV: (reversible) (arm) | 2-hydroxy-17beta-estradiol-4-S-glutathione → pmet_HMR_2106_REV | cytosol | - | MGST1 or GSTO2 or GSTP1 or MGST2 or GSTZ1 or GSTM1 or MGST3 or GSTO1 or GSTM4 or GSTA4 or GSTK1 or GSTM2 | -
HMR_2106_REVNo1: (reversible) (No1) | 2.8935e-08 prot_P10620 [extracellular] + pmet_HMR_2106_REV [cytosol] → 17beta-estradiol-2,3-quinone [cytosol] + GSH [cytosol] | several | - | MGST1 | -
arm_HMR_2110: (arm) | 17beta-estradiol-2,3-quinone + GSH → pmet_HMR_2110 | cytosol | - | MGST1 or GSTO2 or GSTP1 or MGST2 or GSTZ1 or GSTM1 or MGST3 or GSTO1 or GSTM4 or GSTA4 or GSTK1 or GSTM2 | -
HMR_2110No1: (No1) | 2.0276e-07 prot_P10620 [extracellular] + pmet_HMR_2110 [cytosol] → 2-hydroxy-17beta-estradiol-1-S-glutathione [cytosol] | several | - | MGST1 | -
arm_HMR_2110_REV: (reversible) (arm) | 2-hydroxy-17beta-estradiol-1-S-glutathione → pmet_HMR_2110_REV | cytosol | - | MGST1 or GSTO2 or GSTP1 or MGST2 or GSTZ1 or GSTM1 or MGST3 or GSTO1 or GSTM4 or GSTA4 or GSTK1 or GSTM2 | -
HMR_2110_REVNo1: (reversible) (No1) | 2.8935e-08 prot_P10620 [extracellular] + pmet_HMR_2110_REV [cytosol] → 17beta-estradiol-2,3-quinone [cytosol] + GSH [cytosol] | several | - | MGST1 | -
arm_HMR_2083_REV: (reversible) (arm) | estrone-3,4-quinone + GSH → pmet_HMR_2083_REV | cytosol | - | MGST1 or GSTO2 or GSTP1 or MGST2 or GSTZ1 or GSTM1 or MGST3 or GSTO1 or GSTM4 or GSTA4 or GSTK1 or GSTM2 | -
HMR_2083_REVNo1: (reversible) (No1) | 2.0276e-07 prot_P10620 [extracellular] + pmet_HMR_2083_REV [cytosol] → 4-hydroxyestrone-2-S-glutathione [cytosol] | several | - | MGST1 | -
arm_HMR_2083: (arm) | 4-hydroxyestrone-2-S-glutathione → pmet_HMR_2083 | cytosol | - | MGST1 or GSTO2 or GSTP1 or MGST2 or GSTZ1 or GSTM1 or MGST3 or GSTO1 or GSTM4 or GSTA4 or GSTK1 or GSTM2 | -
HMR_2083No1: (No1) | 2.8935e-08 prot_P10620 [extracellular] + pmet_HMR_2083 [cytosol] → estrone-3,4-quinone [cytosol] + GSH [cytosol] | several | - | MGST1 | -
HMR_2083No2: (No2) | 2.8935e-08 prot_Q9H4Y5 [extracellular] + pmet_HMR_2083 [cytosol] → estrone-3,4-quinone [cytosol] + GSH [cytosol] | several | - | GSTO2 | -
HMR_2083No3: (No3) | 2.8935e-08 prot_P09211 [extracellular] + pmet_HMR_2083 [cytosol] → estrone-3,4-quinone [cytosol] + GSH [cytosol] | several | - | GSTP1 | -
HMR_2083No4: (No4) | 2.8935e-08 prot_Q99735 [extracellular] + pmet_HMR_2083 [cytosol] → estrone-3,4-quinone [cytosol] + GSH [cytosol] | several | - | MGST2 | -
HMR_2083No5: (No5) | 2.8935e-08 prot_O43708 [extracellular] + pmet_HMR_2083 [cytosol] → estrone-3,4-quinone [cytosol] + GSH [cytosol] | several | - | GSTZ1 | -
HMR_2083No6: (No6) | 2.8935e-08 prot_P09488 [extracellular] + pmet_HMR_2083 [cytosol] → estrone-3,4-quinone [cytosol] + GSH [cytosol] | several | - | GSTM1 | -
HMR_2083No7: (No7) | 2.8935e-08 prot_O14880 [extracellular] + pmet_HMR_2083 [cytosol] → estrone-3,4-quinone [cytosol] + GSH [cytosol] | several | - | MGST3 | -
HMR_2083No8: (No8) | 2.8935e-08 prot_P78417 [extracellular] + pmet_HMR_2083 [cytosol] → estrone-3,4-quinone [cytosol] + GSH [cytosol] | several | - | GSTO1 | -
HMR_2083No9: (No9) | 2.8935e-08 prot_Q03013 [extracellular] + pmet_HMR_2083 [cytosol] → estrone-3,4-quinone [cytosol] + GSH [cytosol] | several | - | GSTM4 | -
HMR_2083No10: (No10) | 2.8935e-08 prot_O15217 [extracellular] + pmet_HMR_2083 [cytosol] → estrone-3,4-quinone [cytosol] + GSH [cytosol] | several | - | GSTA4 | -
HMR_2083No11: (No11) | 2.8935e-08 prot_Q9Y2Q3 [extracellular] + pmet_HMR_2083 [cytosol] → estrone-3,4-quinone [cytosol] + GSH [cytosol] | several | - | GSTK1 | -
HMR_2083No12: (No12) | 2.8935e-08 prot_P28161 [extracellular] + pmet_HMR_2083 [cytosol] → estrone-3,4-quinone [cytosol] + GSH [cytosol] | several | - | GSTM2 | -
HMR_2083_REVNo2: (reversible) (No2) | 2.0276e-07 prot_Q9H4Y5 [extracellular] + pmet_HMR_2083_REV [cytosol] → 4-hydroxyestrone-2-S-glutathione [cytosol] | several | - | GSTO2 | -
HMR_2083_REVNo3: (reversible) (No3) | 2.0276e-07 prot_P09211 [extracellular] + pmet_HMR_2083_REV [cytosol] → 4-hydroxyestrone-2-S-glutathione [cytosol] | several | - | GSTP1 | -
HMR_2083_REVNo4: (reversible) (No4) | 2.0276e-07 prot_Q99735 [extracellular] + pmet_HMR_2083_REV [cytosol] → 4-hydroxyestrone-2-S-glutathione [cytosol] | several | - | MGST2 | -
HMR_2083_REVNo5: (reversible) (No5) | 2.0276e-07 prot_O43708 [extracellular] + pmet_HMR_2083_REV [cytosol] → 4-hydroxyestrone-2-S-glutathione [cytosol] | several | - | GSTZ1 | -
HMR_2083_REVNo6: (reversible) (No6) | 2.0276e-07 prot_P09488 [extracellular] + pmet_HMR_2083_REV [cytosol] → 4-hydroxyestrone-2-S-glutathione [cytosol] | several | - | GSTM1 | -
HMR_2083_REVNo7: (reversible) (No7) | 2.0276e-07 prot_O14880 [extracellular] + pmet_HMR_2083_REV [cytosol] → 4-hydroxyestrone-2-S-glutathione [cytosol] | several | - | MGST3 | -
HMR_2083_REVNo8: (reversible) (No8) | 2.0276e-07 prot_P78417 [extracellular] + pmet_HMR_2083_REV [cytosol] → 4-hydroxyestrone-2-S-glutathione [cytosol] | several | - | GSTO1 | -
HMR_2083_REVNo9: (reversible) (No9) | 2.0276e-07 prot_Q03013 [extracellular] + pmet_HMR_2083_REV [cytosol] → 4-hydroxyestrone-2-S-glutathione [cytosol] | several | - | GSTM4 | -
HMR_2083_REVNo10: (reversible) (No10) | 2.0276e-07 prot_O15217 [extracellular] + pmet_HMR_2083_REV [cytosol] → 4-hydroxyestrone-2-S-glutathione [cytosol] | several | - | GSTA4 | -
HMR_2083_REVNo11: (reversible) (No11) | 2.0276e-07 prot_Q9Y2Q3 [extracellular] + pmet_HMR_2083_REV [cytosol] → 4-hydroxyestrone-2-S-glutathione [cytosol] | several | - | GSTK1 | -
HMR_2083_REVNo12: (reversible) (No12) | 2.0276e-07 prot_P28161 [extracellular] + pmet_HMR_2083_REV [cytosol] → 4-hydroxyestrone-2-S-glutathione [cytosol] | several | - | GSTM2 | -
HMR_2110_REVNo2: (reversible) (No2) | 2.8935e-08 prot_Q9H4Y5 [extracellular] + pmet_HMR_2110_REV [cytosol] → 17beta-estradiol-2,3-quinone [cytosol] + GSH [cytosol] | several | - | GSTO2 | -
HMR_2110_REVNo3: (reversible) (No3) | 2.8935e-08 prot_P09211 [extracellular] + pmet_HMR_2110_REV [cytosol] → 17beta-estradiol-2,3-quinone [cytosol] + GSH [cytosol] | several | - | GSTP1 | -
HMR_2110_REVNo4: (reversible) (No4) | 2.8935e-08 prot_Q99735 [extracellular] + pmet_HMR_2110_REV [cytosol] → 17beta-estradiol-2,3-quinone [cytosol] + GSH [cytosol] | several | - | MGST2 | -
HMR_2110_REVNo5: (reversible) (No5) | 2.8935e-08 prot_O43708 [extracellular] + pmet_HMR_2110_REV [cytosol] → 17beta-estradiol-2,3-quinone [cytosol] + GSH [cytosol] | several | - | GSTZ1 | -
HMR_2110_REVNo6: (reversible) (No6) | 2.8935e-08 prot_P09488 [extracellular] + pmet_HMR_2110_REV [cytosol] → 17beta-estradiol-2,3-quinone [cytosol] + GSH [cytosol] | several | - | GSTM1 | -
HMR_2110_REVNo7: (reversible) (No7) | 2.8935e-08 prot_O14880 [extracellular] + pmet_HMR_2110_REV [cytosol] → 17beta-estradiol-2,3-quinone [cytosol] + GSH [cytosol] | several | - | MGST3 | -
HMR_2110_REVNo8: (reversible) (No8) | 2.8935e-08 prot_P78417 [extracellular] + pmet_HMR_2110_REV [cytosol] → 17beta-estradiol-2,3-quinone [cytosol] + GSH [cytosol] | several | - | GSTO1 | -
HMR_2110_REVNo9: (reversible) (No9) | 2.8935e-08 prot_Q03013 [extracellular] + pmet_HMR_2110_REV [cytosol] → 17beta-estradiol-2,3-quinone [cytosol] + GSH [cytosol] | several | - | GSTM4 | -
HMR_2110_REVNo10: (reversible) (No10) | 2.8935e-08 prot_O15217 [extracellular] + pmet_HMR_2110_REV [cytosol] → 17beta-estradiol-2,3-quinone [cytosol] + GSH [cytosol] | several | - | GSTA4 | -
HMR_2110_REVNo11: (reversible) (No11) | 2.8935e-08 prot_Q9Y2Q3 [extracellular] + pmet_HMR_2110_REV [cytosol] → 17beta-estradiol-2,3-quinone [cytosol] + GSH [cytosol] | several | - | GSTK1 | -
HMR_2110_REVNo12: (reversible) (No12) | 2.8935e-08 prot_P28161 [extracellular] + pmet_HMR_2110_REV [cytosol] → 17beta-estradiol-2,3-quinone [cytosol] + GSH [cytosol] | several | - | GSTM2 | -
HMR_2110No2: (No2) | 2.0276e-07 prot_Q9H4Y5 [extracellular] + pmet_HMR_2110 [cytosol] → 2-hydroxy-17beta-estradiol-1-S-glutathione [cytosol] | several | - | GSTO2 | -